Phenylalanine, tyrosine and tryptophan biosynthesis in Saccharomyces cerevisiae S288C
Subsystem of The Consensus Genome-Scale Metabolic Model of Yeast (hongzhonglu/digital_cell_course), a genome-scale metabolic model of Saccharomyces cerevisiae S288C. It holds 21 reactions and 14 genes.

- D-erythrose 4-phosphate + H2O + phosphoenolpyruvate → 7-phospho-2-dehydro-3-deoxy-D-arabino-heptonic acid + phosphate in the mitochondrion. 2-deoxy-D-arabino-heptulosonate 7-phosphate synthetase (EC 2.5.1.54), encoded by ARO3 or ARO4. KEGG R01826; MetaNetX MNXR97218.
- D-erythrose 4-phosphate + H2O + phosphoenolpyruvate → 7-phospho-2-dehydro-3-deoxy-D-arabino-heptonic acid + phosphate in the cytoplasm. 3-deoxy-D-arabino-heptulosonate 7-phosphate synthetase (EC 2.5.1.54), encoded by ARO4 or ARO3. PMID 2880280. KEGG R01826; MetaNetX MNXR97218.
- 7-phospho-2-dehydro-3-deoxy-D-arabino-heptonic acid → 3-dehydroquinate + phosphate in the cytoplasm. 3-dehydroquinate synthase (EC 1.1.1.25, 2.5.1.19, 2.7.1.71, 4.2.1.10, 4.2.3.4), encoded by ARO1. PMID 6355828. KEGG R03083; MetaNetX MNXR97447.
- 3-dehydroquinate → 3-dehydroshikimate + H2O in the cytoplasm. 3-dehydroquinate dehydratase (EC 1.1.1.25, 2.5.1.19, 2.7.1.71, 4.2.1.10, 4.2.3.4), encoded by ARO1. KEGG R03084; MetaNetX MNXR97449.
- 3-dehydroshikimate + H+ + NADPH → NADP(+) + shikimate in the cytoplasm. shikimate dehydrogenase (EC 1.1.1.25, 2.5.1.19, 2.7.1.71, 4.2.1.10, 4.2.3.4), encoded by ARO1. PMID 6355828. KEGG R02413; MetaNetX MNXR104378.
- NADP(+) + prephenate → 3-(4-hydroxyphenyl)pyruvate + carbon dioxide + NADPH in the cytoplasm. prephenate dehydrogenase (NADP) (EC 1.3.1.13), encoded by TYR1. PMID 2697638. KEGG R01730; MetaNetX MNXR103122.
- 3-(4-hydroxyphenyl)pyruvate + L-alanine ⇌ L-tyrosine + pyruvate in the cytoplasm. tyrosine transaminase (EC 2.6.1.57, 2.6.1.7), encoded by ARO9. PMID 9491082, 9491083. KEGG R00734; MetaNetX MNXR105000.
- L-phenylalanine + pyruvate ⇌ keto-phenylpyruvate + L-alanine in the cytoplasm. phenylalanine transaminase (EC 2.6.1.58, 2.6.1.7), encoded by ARO9. PMID 9491082, 9491083. KEGG R00692; MetaNetX MNXR125716. MetaNetX ID curated (PR #220) | KEGG ID curated (PR #220)
- 2-oxoglutarate + L-phenylalanine ⇌ keto-phenylpyruvate + L-glutamate in the cytoplasm. phenylalanine transaminase (EC 2.6.1.39, 2.6.1.57), encoded by ARO8. PMID 9491082, 9491083. KEGG R00694; MetaNetX MNXR126234. MetaNetX ID curated (PR #220)
- keto-phenylpyruvate + L-tryptophan → indole-3-pyruvate + L-phenylalanine in the cytoplasm. tryptophan transaminase (EC 2.6.1.57, 2.6.1.7), encoded by ARO9. PMID 9491082, 9491083. KEGG R00684; MetaNetX MNXR104947.
- ATP + shikimate → 3-phosphoshikimic acid + ADP + H+ in the cytoplasm. shikimate kinase (EC 1.1.1.25, 2.5.1.19, 2.7.1.71, 4.2.1.10, 4.2.3.4), encoded by ARO1. PMID 6355828. KEGG R02412; MetaNetX MNXR104379.
- 3-phosphoshikimic acid + phosphoenolpyruvate → 5-O-(1-carboxyvinyl)-3-phosphoshikimic acid + phosphate in the cytoplasm. 3-phosphoshikimate 1-carboxyvinyltransferase (EC 1.1.1.25, 2.5.1.19, 2.7.1.71, 4.2.1.10, 4.2.3.4), encoded by ARO1. PMID 6355828. KEGG R03460; MetaNetX MNXR103226.
- 5-O-(1-carboxyvinyl)-3-phosphoshikimic acid → chorismate + phosphate in the cytoplasm. chorismate synthase (EC 4.2.3.5), encoded by ARO2. PMID 8971708. KEGG R01714; MetaNetX MNXR96709.
- chorismate + L-glutamine → anthranilate + H+ + L-glutamate + pyruvate in the cytoplasm. anthranilate synthase (EC 4.1.3.27), encoded by TRP2 and TRP3. PMID 8001582. KEGG R00986; MetaNetX MNXR95843.
- anthranilate + PRPP → diphosphate + N-(5-phospho-beta-D-ribosyl)anthranilate in the cytoplasm. anthranilate phosphoribosyltransferase (EC 2.4.2.18), encoded by TRP4. KEGG R01073; MetaNetX MNXR95842.
- N-(5-phospho-beta-D-ribosyl)anthranilate → 1-(2-carboxyphenylamino)-1-deoxy-D-ribulose 5-phosphate in the cytoplasm. phosphoribosylanthranilate isomerase (EC 5.3.1.24), encoded by TRP1. PMID 348687. KEGG R03509; MetaNetX MNXR103156.
- 1-(2-carboxyphenylamino)-1-deoxy-D-ribulose 5-phosphate + H+ → 1-C-(indol-3-yl)glycerol 3-phosphate + carbon dioxide + H2O in the cytoplasm. indole-3-glycerol-phosphate synthase (EC 4.1.1.48, 4.1.3.27), encoded by TRP3. PMID 6323449. KEGG R03508; MetaNetX MNXR100814.
- 1-C-(indol-3-yl)glycerol 3-phosphate + L-serine → glyceraldehyde 3-phosphate + H2O + L-tryptophan in the cytoplasm. tryptophan synthase (indoleglycerol phosphate) (EC 4.2.1.20), encoded by TRP5. PMID 6342605. MetaNetX MNXR132685.
- 2-oxoglutarate + L-tryptophan → indole-3-pyruvate + L-glutamate in the cytoplasm. tryptophan transaminase (EC 2.6.1.39, 2.6.1.57), encoded by ARO8. PMID 9491082, 9491083. KEGG R00684; MetaNetX MNXR104947.
- chorismate → prephenate in the cytoplasm. chorismate mutase (EC 5.4.99.5), encoded by ARO7. PMID 3027508. KEGG R01715; MetaNetX MNXR96708.
- H+ + prephenate → carbon dioxide + H2O + keto-phenylpyruvate in the cytoplasm. prephenate dehydratase (EC 4.2.1.51), encoded by PHA2. PMID 7502583. KEGG R01373; MetaNetX MNXR126086. MetaNetX ID curated (PR #220)

Genes: ARO3, ARO4, ARO1, TRP4, TRP2, TRP3, ARO7, ARO2, ARO8, TRP1, PHA2, TYR1, TRP5, ARO9